metaCycRxns (SysBioChalmers/RAVEN): nicotinate degradation I
Organism: an organism or community that the file does not name
6 reactions.

reaction | equation | compartment | EC | gene rule | PMID
NICOTINATE-DEHYDROGENASE-RXN: nicotinate dehydrogenase (cytochrome) | Niacin + 2 Oxidized-cytochromes + H2O -> 6-Hydroxynicotinate + 2 H+ + 2 Reduced-cytochromes | several | 1.17.2.1 | - | -
RXN-7573: 6-hydroxynicotinic acid monooxygenase | 6-Hydroxynicotinate + NADH + O2 + 2 H+ -> 2,5-Dihydroxypyridine + CO2 + NAD + H2O | several | 1.14.13.114 | - | -
1.13.11.9-RXN: 2,5-dihydroxypyridine dioxygenase. | 2,5-Dihydroxypyridine + O2 -> N-Formyl maleamic acid + H+ | several | 1.13.11.9 | - | -
RXN-11318: N-Formyl maleate deformylase | N-Formyl maleamic acid + H2O -> Formate + Maleamate + H+ | several | 3.5.1.106 | - | -
RXN-646: Pyrazinamidase | Maleamate + H2O -> NH3 + Maleate | several | 3.5.1.107 | - | -
MALEATE-ISOMERASE-RXN: Maleate cis-trans-isomerase | Maleate <-> Fumarate | several | 5.2.1.1 | - | -